Histidine metabolism in an organism or community that the file does not name
Subsystem of P2_C10 (Mvgnu/glyclact), a genome-scale metabolic model of an organism or community that the file does not name. It holds 13 reactions and 18 genes.
The model file names no subsystems; reactions are grouped by the subsystem or pathway that their identifiers have in BiGG, VMH, KEGG or MetaCyc, so a group may be only a fragment of its pathway.

1. Phosphoribosylpyrophosphate synthetase, EC 2.7.6.1
   ATP + Alpha-D-Ribose 5-phosphate <-> AMP + H+ + 5-Phospho-alpha-D-ribose 1-diphosphate  (cytosol)
   Genes: JGCNIGKH_00908

2. ATP phosphoribosyltransferase, EC 2.4.2.17
   ATP + 5-Phospho-alpha-D-ribose 1-diphosphate -> Diphosphate + 1-(5-Phosphoribosyl)-ATP  (cytosol)
   Genes: JGCNIGKH_01495

3. Phosphoribosyl-ATP pyrophosphatase, EC 3.6.1.31
   H2O + 1-(5-Phosphoribosyl)-ATP -> H+ + Diphosphate + 1-(5-Phosphoribosyl)-AMP  (cytosol)
   Genes: JGCNIGKH_01494

4. Phosphoribosyl-AMP cyclohydrolase, EC 3.5.4.19
   H2O + 1-(5-Phosphoribosyl)-AMP -> 1-(5-Phosphoribosyl)-5-[(5-phosphoribosylamino)methylideneamino]imidazole-4-carboxamide  (cytosol)
   Genes: JGCNIGKH_01497

5. 1-(5-phosphoribosyl)-5-[(5-phosphoribosylamino)methylideneamino)imidazole-4-carboxamide isomerase, EC 5.3.1.16
   1-(5-Phosphoribosyl)-5-[(5-phosphoribosylamino)methylideneamino]imidazole-4-carboxamide <-> 5-[(5-phospho-1-deoxyribulos-1-ylamino)methylideneamino]-1-(5-phosphoribosyl)imidazole-4-carboxamide  (cytosol)
   Genes: JGCNIGKH_01019

6. Imidazole-glycerol-3-phosphate synthase, EC 2.4.2.-, 4.1.3.-
   L-Glutamine + 5-[(5-phospho-1-deoxyribulos-1-ylamino)methylideneamino]-1-(5-phosphoribosyl)imidazole-4-carboxamide -> 5-Amino-1-(5-Phospho-D-ribosyl)imidazole-4-carboxamide + D-erythro-1-(Imidazol-4-yl)glycerol 3-phosphate + L-Glutamate + H+  (cytosol)
   Genes: JGCNIGKH_02930 or JGCNIGKH_02931 or (JGCNIGKH_01018 and JGCNIGKH_01496) or (JGCNIGKH_02930 and JGCNIGKH_02931)

7. Imidazoleglycerol-phosphate dehydratase, EC 4.2.1.19
   D-erythro-1-(Imidazol-4-yl)glycerol 3-phosphate -> H2O + 3-(Imidazol-4-yl)-2-oxopropyl phosphate  (cytosol)
   Genes: JGCNIGKH_01017

8. Histidinol-phosphate transaminase, EC 2.6.1.9
   L-Glutamate + 3-(Imidazol-4-yl)-2-oxopropyl phosphate -> 2-Oxoglutarate + L-Histidinol phosphate  (cytosol)
   Genes: JGCNIGKH_00843 or JGCNIGKH_01016

9. Histidinol-phosphatase, EC 3.1.3.15
   H2O + L-Histidinol phosphate -> L-Histidinol + Phosphate  (cytosol)
   Genes: JGCNIGKH_01017 or JGCNIGKH_02877

10. Histidinol dehydrogenase, EC 1.1.1.23
   H2O + L-Histidinol + 2 NAD+ -> 3 H+ + L-Histidine + 2 NADH  (cytosol)
   Genes: JGCNIGKH_01139

11. Histidase r, EC 4.3.1.3
   L-Histidine -> Ammonium + Urocanate  (cytosol)
   Genes: JGCNIGKH_03517

12. Urocanase, EC 4.2.1.49
   H2O + Urocanate -> 4-Imidazolone-5-propanoate  (cytosol)
   Genes: JGCNIGKH_03516

13. Imidazolonepropionase, EC 3.5.2.7
   4-Imidazolone-5-propanoate + H2O -> N-Formimidoyl-L-glutamate  (cytosol)
   Genes: JGCNIGKH_00010 or JGCNIGKH_03515

Genes: JGCNIGKH_01495, JGCNIGKH_03517, JGCNIGKH_01139, JGCNIGKH_01017, JGCNIGKH_02877, JGCNIGKH_00843, JGCNIGKH_01016, JGCNIGKH_02930, JGCNIGKH_02931, JGCNIGKH_01018, JGCNIGKH_01496, JGCNIGKH_00010, JGCNIGKH_03515, JGCNIGKH_01497, JGCNIGKH_01494, JGCNIGKH_01019, JGCNIGKH_00908, JGCNIGKH_03516